AGORA2 Streptococcus agalactiae CCUG 28551: Pyruvate metabolism
Organism: Streptococcus agalactiae CCUG 28551
23 reactions and 39 genes.

1. aldehyde dehydrogenase (aminoacetaldehyde, nad[c]), EC 1.2.1.3
   Aminoacetaldehyde + H2O + NAD+ <=> Glycine + 2 H+ + NADH  (cytosol)
   Genes: WP_000323650.1

2. acetate kinase, EC 2.7.2.1
   Acetate + ATP <=> Acetyl phosphate + ADP  (cytosol)
   Genes: WP_000047534.1 or SAG0054_RS115755

3. phosphotransacetylase, EC 2.3.1.8
   Acetyl-CoA + phosphate <=> Acetyl phosphate + CoA  (cytosol)
   Genes: SAG0054_RS121120 or WP_032455382.1

4. acetoin dehydrogenase, EC 1.1.1.5
   (R)-Acetoin + NAD+ => Diacetyl + H+ + NADH  (cytosol)
   Genes: SAG0054_RS116370

5. (R)-Acetoin racemase
   (R)-Acetoin <=> (S)-Acetoin  (cytosol)
   Genes: SAG0054_RS115435 or SAG0054_RS120110 or WP_000106178.1

6. alcohol dehydrogenase (glycerol), EC 1.1.1.1
   D-Glyceraldehyde + H+ + NADH <=> Glycerol + NAD+  (cytosol)
   Genes: SAG0054_RS114510 or SAG0054_RS118875 or SAG0054_RS118870 or QOR44_RS07990

7. S lactate acetaldehyde lyase formate forming
   L-lactate => Acetaldehyde + Formate  (cytosol)
   Genes: SAG0054_RS115195

8. acetaldehyde dehydrogenase (acetylating), EC 1.2.1.10
   Acetaldehyde + CoA + NAD+ <=> Acetyl-CoA + H+ + NADH  (cytosol)
   Genes: SAG0054_RS118875

9. Acetyl-CoA:carbon-dioxide ligase (ADP-forming), EC 6.4.1.2
   Acetyl-CoA + Carboxybiotin-carboxyl-carrier protein => Holocarboxylase (biotin covalent bound to Lys residue of apoC) + Malonyl-CoA  (cytosol)
   Genes: SAG0054_RS116925 and SAG0054_RS116920

10. L-Lactate dehydrogenase, irreversible
   2 Ferricytochrome c + L-lactate => 2 Ferrocytochrome C + 2 H+ + Pyruvate  (cytosol)
   Genes: WP_000197060.1 or QOR44_RS04470 or SAG0054_RS119785 or SAG0054_RS113120

11. 2-aceto-2-hydroxybutanoate synthase, EC 2.2.1.6
   2-Oxobutanoate + H+ + Pyruvate => (S)-2-Aceto-2-hydroxybutanoate + CO2  (cytosol)
   Genes: alsS

12. D-Lactate Dehydrogenase, EC 1.1.1.28
   D-lactate + NAD+ <=> H+ + NADH + Pyruvate  (cytosol)
   Genes: SAG0054_RS119400 or SAG0054_RS119400

13. pyruvate formate lyase, EC 2.3.1.54
   CoA + Pyruvate => Acetyl-CoA + Formate  (cytosol)
   Genes: (SAG0054_RS111810 or SAG0054_RS114780) or (SAG0054_RS115670 or SAG0054_RS111780)

14. L-Lactate dehydrogenase (ubiquinone), EC 1.1.2.3
   L-lactate + Ubiquinone-8 => Pyruvate + Ubiquinol-8  (cytosol)
   Genes: QOR44_RS04470 or WP_000197060.1 or SAG0054_RS119785 or SAG0054_RS113120

15. L-Lactate dehydrogenase (menaquinone), EC 1.1.2.3
   L-lactate + Menaquinone 8 => Menaquinol 8 + Pyruvate  (cytosol)
   Genes: SAG0054_RS113120 or QOR44_RS04470 or WP_000197060.1 or SAG0054_RS119785

16. Malic Enzyme (NADP), EC 1.1.1.40
   L-malate + NADP+ => CO2 + NADPH + Pyruvate  (cytosol)
   Genes: SAG0054_RS114320

17. phosphoenolpyruvate carboxylase, reversible, EC 4.1.1.31
   H+ + Oxaloacetate + phosphate <=> CO2 + H2O + Phosphoenolpyruvate  (cytosol)
   Genes: SAG0054_RS118500 or WP_000019267.1

18. Dihydroxyacetone phosphotransferase, EC 2.7.1.121
   glycerone + Phosphoenolpyruvate => Dihydroxyacetone phosphate + Pyruvate  (cytosol)
   Genes: SAG0054_RS113995 or SAG0054_RS113995 or SAG0054_RS114000 or SAG0054_RS114005

19. Pyrophosphate:acetate phosphotransferase
   Acetate + Diphosphate => Acetyl phosphate + phosphate  (cytosol)
   Genes: arcC or WP_001074358.1 or SAG0054_RS121640 or SAG0054_RS118120

20. D-Lactate dehydrogenase irreversible, EC 1.1.2.4, 1.1.2.5
   2 Ferricytochrome c + D-lactate => 2 Ferrocytochrome C + 2 H+ + Pyruvate  (cytosol)
   Genes: SAG0054_RS119400

21. Hydroxyacylglutathione Hydrolase, EC 3.1.2.6
   H2O + (R)-S-lactoylglutathionate(1-) => Reduced glutathione + H+ + D-lactate  (cytosol)
   Genes: SAG0054_RS116375

22. Lactoylglutathione Lyase, EC 4.4.1.5
   Reduced glutathione + methylglyoxal => (R)-S-lactoylglutathionate(1-)  (cytosol)
   Genes: gloA or SAG0054_RS112195

23. D-lactate dehydrogenase, EC 1.1.2.4
   D-lactate + Ubiquinone-8 => Pyruvate + Ubiquinol-8  (cytosol)
   Genes: SAG0054_RS119400

Genes: WP_000323650.1, SAG0054_RS118875, SAG0054_RS116925, SAG0054_RS116920, alsS, WP_000047534.1, SAG0054_RS115755, SAG0054_RS116370, SAG0054_RS115435, SAG0054_RS120110, WP_000106178.1, SAG0054_RS114510, SAG0054_RS118870, QOR44_RS07990, SAG0054_RS113995, SAG0054_RS114000, SAG0054_RS114005, SAG0054_RS119400, SAG0054_RS116375, SAG0054_RS115195, gloA, SAG0054_RS112195, WP_000197060.1, QOR44_RS04470, SAG0054_RS119785, SAG0054_RS113120, SAG0054_RS114320, SAG0054_RS111810, SAG0054_RS114780, SAG0054_RS115670, SAG0054_RS111780, SAG0054_RS118500, WP_000019267.1, arcC, WP_001074358.1, SAG0054_RS121640, SAG0054_RS118120, SAG0054_RS121120, WP_032455382.1